One subsystem of 1476973.0 (lanl/friendlyNets), a genome-scale metabolic model of Peptostreptococcaceae bacterium VA2: 3 reactions.
The model file names no subsystems; reactions are grouped by the subsystem or pathway that their identifiers have in BiGG, VMH, KEGG or MetaCyc, so a group may be only a fragment of its pathway.

- H2O + GTP -> PPi + Formate + 2 H+ + (4R)-4-[(S)-(2-amino-4-oxo-3,4,7,8-tetrahydropteridin-6-yl)(hydroxy)methyl]-1,3,2-dioxaphospholan-2-olate 2-oxide in the cytosol. GTP cyclohydrolase IV (EC 3.5.4.39), no gene assigned.
- (4R)-4-[(S)-(2-amino-4-oxo-3,4,7,8-tetrahydropteridin-6-yl)(hydroxy)methyl]-1,3,2-dioxaphospholan-2-olate 2-oxide + H2O -> (1S,2R)-1-(2-amino-4-oxo-3,4,7,8-tetrahydropteridin-6-yl)-1,3-dihydroxypropan-2-yl phosphate + H+ in the cytosol. 7,8-dihydroneopterin 2',3'-cyclic phosphate 2'-phosphodiesterase, no gene assigned.
- H2O + (1S,2R)-1-(2-amino-4-oxo-3,4,7,8-tetrahydropteridin-6-yl)-1,3-dihydroxypropan-2-yl phosphate -> Phosphate + Dihydroneopterin in the cytosol. RXN-12358 (EC 3.6.1.-), no gene assigned.

Subsystem: 6-hydroxymethyl-dihydropterin diphosphate biosynthesis II (Methanocaldococcus)